A KEGG organism pathway
Organism: Chlamydia trachomatis B/TZ1A828/OT (Prokaryotes > Bacteria > Chlamydiota > Chlamydia)
Projected from a reference pathway through KEGG orthologs, so not all of it need apply to this organism.

## Reaction sequence 1
1. Glycerone phosphate <=> D-Glyceraldehyde 3-phosphate. D-Glyceraldehyde 3-phosphate <=> Glycerone phosphate (R01015, EC 5.3.1.1). Catalysed by triosephosphate isomerase (TIM): tpiS (CTB_3241).
2. D-Glyceraldehyde 3-phosphate <=> 3-Phospho-D-glyceroyl phosphate. D-Glyceraldehyde 3-phosphate + Orthophosphate + NAD+ <=> 3-Phospho-D-glyceroyl phosphate + NADH + H+ (R01061, EC 1.2.1.12). Catalysed by glyceraldehyde 3-phosphate dehydrogenase (phosphorylating): gapA (CTB_5081).
3. 3-Phospho-D-glyceroyl phosphate <=> 3-Phospho-D-glycerate. ATP + 3-Phospho-D-glycerate <=> ADP + 3-Phospho-D-glyceroyl phosphate (R01512, EC 2.7.2.3). Catalysed by phosphoglycerate kinase: pgk (CTB_6981).
4. 3-Phospho-D-glycerate <=> 2-Phospho-D-glycerate. 2-Phospho-D-glycerate <=> 3-Phospho-D-glycerate (R01518, EC 5.4.2.11). Catalysed by 2,3-bisphosphoglycerate-dependent phosphoglycerate mutase: pgmA (CTB_7271).
5. 2-Phospho-D-glycerate <=> Phosphoenolpyruvate. 2-Phospho-D-glycerate <=> Phosphoenolpyruvate + H2O (R00658, EC 4.2.1.11). Catalysed by enolase 1/2/3: eno (CTB_5901).
6. Phosphoenolpyruvate => Pyruvate. ATP + Pyruvate <=> ADP + Phosphoenolpyruvate (R00200, EC 2.7.1.40). Catalysed by pyruvate kinase: pykF (CTB_3291).

## Reaction sequence 2
1. Pyruvate + Thiamin diphosphate => 2-(alpha-Hydroxyethyl)thiamine diphosphate. Pyruvate + Thiamin diphosphate <=> 2-(alpha-Hydroxyethyl)thiamine diphosphate + CO2 (R00014, EC 1.2.4.1). Catalysed by pyruvate dehydrogenase E1 component subunit alpha: pdhA (CTB_2401); pyruvate dehydrogenase E1 component subunit beta: pdhB (CTB_2411).
2. 2-(alpha-Hydroxyethyl)thiamine diphosphate + Enzyme N6-(lipoyl)lysine <=> [Dihydrolipoyllysine-residue acetyltransferase] S-acetyldihydrolipoyllysine + Thiamin diphosphate (R03270, EC 1.2.4.1). Catalysed by pyruvate dehydrogenase E1 component subunit alpha: pdhA; pyruvate dehydrogenase E1 component subunit beta: pdhB.
3. [Dihydrolipoyllysine-residue acetyltransferase] S-acetyldihydrolipoyllysine <=> Acetyl-CoA + Enzyme N6-(dihydrolipoyl)lysine. Acetyl-CoA + Enzyme N6-(dihydrolipoyl)lysine <=> CoA + [Dihydrolipoyllysine-residue acetyltransferase] S-acetyldihydrolipoyllysine (R02569, EC 2.3.1.12). Catalysed by pyruvate dehydrogenase E2 component (dihydrolipoyllysine-residue acetyltransferase): pdhC (CTB_2421).
Alternative to steps 1-3: Pyruvate => Acetyl-CoA. Pyruvate + CoA + NAD+ <=> Acetyl-CoA + CO2 + NADH + H+ (R00209, EC 1.2.1.104). Catalysed by pyruvate dehydrogenase E1 component subunit alpha: pdhA; pyruvate dehydrogenase E1 component subunit beta: pdhB; dihydrolipoyl dehydrogenase: lpdA (CTB_5601); pyruvate dehydrogenase E2 component (dihydrolipoyllysine-residue acetyltransferase): pdhC.
4. Enzyme N6-(dihydrolipoyl)lysine <=> Enzyme N6-(lipoyl)lysine. Enzyme N6-(dihydrolipoyl)lysine + NAD+ <=> Enzyme N6-(lipoyl)lysine + NADH + H+ (R07618, EC 1.8.1.4). Catalysed by dihydrolipoyl dehydrogenase: lpdA.

## Reaction sequence 3 (genes listed for only part of it)
1. alpha-D-Glucose => alpha-D-Glucose 6-phosphate. Reaction R01786 or R02189 or R09085. No gene is listed for this step.
2. alpha-D-Glucose 6-phosphate <=> D-Fructose 6-phosphate (R13199, EC 5.3.1.9). Catalysed by glucose-6-phosphate isomerase: pgi (CTB_3761).
3. D-Fructose 6-phosphate => D-Fructose 1,6-bisphosphate. ATP + D-Fructose 6-phosphate <=> ADP + D-Fructose 1,6-bisphosphate (R00756, EC 2.7.1.11). Catalysed by 6-phosphofructokinase 1: pfkA (CTB_1991).
4. D-Fructose 1,6-bisphosphate <=> Glycerone phosphate + D-Glyceraldehyde 3-phosphate (R01068, EC 4.1.2.13). Catalysed by fructose-bisphosphate aldolase, class I: dhnA (CTB_2091).
5. Glycerone phosphate <=> D-Glyceraldehyde 3-phosphate. Reaction R01015 (tpiS), as in step 1 of reaction sequence 1.
6. D-Glyceraldehyde 3-phosphate <=> 3-Phospho-D-glyceroyl phosphate. Reaction R01061 (gapA), as in step 2 of reaction sequence 1.
7. 3-Phospho-D-glyceroyl phosphate <=> 3-Phospho-D-glycerate. Reaction R01512 (pgk), as in step 3 of reaction sequence 1.
8. 3-Phospho-D-glycerate <=> 2-Phospho-D-glycerate. Reaction R01518 (pgmA), as in step 4 of reaction sequence 1.
9. 2-Phospho-D-glycerate <=> Phosphoenolpyruvate. Reaction R00658 (eno), as in step 5 of reaction sequence 1.
10. Phosphoenolpyruvate => Pyruvate. Reaction R00200 (pykF), as in step 6 of reaction sequence 1.

## Reaction sequence 4 (genes listed for only part of it)
1. Oxaloacetate => Phosphoenolpyruvate. GTP + Oxaloacetate <=> GDP + Phosphoenolpyruvate + CO2 (R00431, EC 4.1.1.32). Catalysed by phosphoenolpyruvate carboxykinase (GTP): pckA (CTB_7151). Alternatively: ITP + Oxaloacetate <=> IDP + Phosphoenolpyruvate + CO2 (R00726, EC 4.1.1.32). Catalysed by phosphoenolpyruvate carboxykinase (GTP): pckA.
2. Phosphoenolpyruvate <=> 2-Phospho-D-glycerate. Reaction R00658 (eno), as in step 5 of reaction sequence 1.
3. 2-Phospho-D-glycerate <=> 3-Phospho-D-glycerate. Reaction R01518 (pgmA), as in step 4 of reaction sequence 1.
4. 3-Phospho-D-glycerate <=> 3-Phospho-D-glyceroyl phosphate. Reaction R01512 (pgk), as in step 3 of reaction sequence 1.
5. 3-Phospho-D-glyceroyl phosphate <=> D-Glyceraldehyde 3-phosphate. Reaction R01061 (gapA), as in step 2 of reaction sequence 1.
6. D-Glyceraldehyde 3-phosphate <=> Glycerone phosphate. Reaction R01015 (tpiS), as in step 1 of reaction sequence 1.
7. Glycerone phosphate + D-Glyceraldehyde 3-phosphate <=> D-Fructose 1,6-bisphosphate. Reaction R01068 (dhnA), as in step 4 of reaction sequence 3.
8. D-Fructose 1,6-bisphosphate => D-Fructose 6-phosphate. Reaction R00762. No gene is listed for this step.

## Further reactions
alpha-D-Glucose 6-phosphate <=> beta-D-Glucose 6-phosphate (R02739, EC 5.3.1.9). Catalysed by glucose-6-phosphate isomerase: pgi.
alpha-D-Glucose 6-phosphate <=> beta-D-Fructose 6-phosphate (R02740, EC 5.3.1.9). Catalysed by glucose-6-phosphate isomerase: pgi.
D-Fructose 6-phosphate <=> D-Fructose 1,6-bisphosphate. Diphosphate + D-Fructose 6-phosphate <=> Orthophosphate + D-Fructose 1,6-bisphosphate (R00764, EC 2.7.1.90). Catalysed by diphosphate-dependent phosphofructokinase: pfkA_2 (CTB_2011).

This pathway is Glycolysis / Gluconeogenesis - Chlamydia trachomatis B/TZ1A828/OT.
KEGG pathway ctz00010
Class: Metabolism > Carbohydrate metabolism

## Modules complete in this genome
Glycolysis, core module involving three-carbon compounds (M00002)
Pyruvate oxidation, pyruvate => acetyl-CoA (M00307)
